Pathway: Biosynthesis of secondary metabolites - Xylanibacter ruminicola (part 1 of 2)
KEGG pathway pru01110
Organism: Xylanibacter ruminicola (Prokaryotes > Bacteria > Bacteroidota > Xylanibacter)
Projected from a reference pathway through KEGG orthologs, so not all of it need apply to this organism.
Class: Pathway map

## Valine/isoleucine biosynthesis, pyruvate => valine / 2-oxobutanoate => isoleucine (module M00019, complete in this genome)
(1) Pyruvate <=> (S)-2-Acetolactate. (S)-2-Acetolactate + CO2 <=> 2 Pyruvate (R00226, EC 2.2.1.6). Catalysed by acetolactate synthase I/II/III large subunit: ilvB (PRU_1077); acetolactate synthase I/III small subunit: ilvN (PRU_1076).
(2) (S)-2-Acetolactate <=> 3-Hydroxy-3-methyl-2-oxobutanoic acid (R05071, EC 1.1.1.86). Catalysed by ketol-acid reductoisomerase: ilvC (PRU_0551).
(3) 3-Hydroxy-3-methyl-2-oxobutanoic acid <=> (R)-2,3-Dihydroxy-3-methylbutanoate. (R)-2,3-Dihydroxy-3-methylbutanoate + NADP+ <=> 3-Hydroxy-3-methyl-2-oxobutanoic acid + NADPH + H+ (R04440, EC 1.1.1.86). Catalysed by ketol-acid reductoisomerase: ilvC.
Alternative to steps 2-3: (S)-2-Acetolactate => (R)-2,3-Dihydroxy-3-methylbutanoate. (R)-2,3-Dihydroxy-3-methylbutanoate + NADP+ <=> (S)-2-Acetolactate + NADPH + H+ (R04439, EC 1.1.1.86). Catalysed by ketol-acid reductoisomerase: ilvC.
(4) (R)-2,3-Dihydroxy-3-methylbutanoate <=> 3-Methyl-2-oxobutanoic acid. (R)-2,3-Dihydroxy-3-methylbutanoate <=> 3-Methyl-2-oxobutanoic acid + H2O (R04441, EC 4.2.1.9). Catalysed by dihydroxy-acid dehydratase: ilvD (PRU_1078).
(5) 3-Methyl-2-oxobutanoic acid <=> L-Valine. L-Valine + 2-Oxoglutarate <=> 3-Methyl-2-oxobutanoic acid + L-Glutamate (R01214, EC 2.6.1.42). Catalysed by branched-chain amino acid aminotransferase: ilvE (PRU_0166).
(6) New starting compound: 2-Oxobutanoate <=> (S)-2-Aceto-2-hydroxybutanoate. Pyruvate + 2-Oxobutanoate <=> (S)-2-Aceto-2-hydroxybutanoate + CO2 (R08648, EC 2.2.1.6). Catalysed by acetolactate synthase I/II/III large subunit: ilvB; acetolactate synthase I/III small subunit: ilvN.
(7) (S)-2-Aceto-2-hydroxybutanoate <=> (R)-3-Hydroxy-3-methyl-2-oxopentanoate (R05069, EC 1.1.1.86). Catalysed by ketol-acid reductoisomerase: ilvC.
(8) (R)-3-Hydroxy-3-methyl-2-oxopentanoate <=> (R)-2,3-Dihydroxy-3-methylpentanoate. (R)-2,3-Dihydroxy-3-methylpentanoate + NADP+ <=> (R)-3-Hydroxy-3-methyl-2-oxopentanoate + NADPH + H+ (R05068, EC 1.1.1.86). Catalysed by ketol-acid reductoisomerase: ilvC.
(9) (R)-2,3-Dihydroxy-3-methylpentanoate <=> (S)-3-Methyl-2-oxopentanoic acid. (R)-2,3-Dihydroxy-3-methylpentanoate <=> (S)-3-Methyl-2-oxopentanoic acid + H2O (R05070, EC 4.2.1.9). Catalysed by dihydroxy-acid dehydratase: ilvD.
(10) (S)-3-Methyl-2-oxopentanoic acid <=> L-Isoleucine. L-Isoleucine + 2-Oxoglutarate <=> (S)-3-Methyl-2-oxopentanoic acid + L-Glutamate (R02199, EC 2.6.1.42). Catalysed by branched-chain amino acid aminotransferase: ilvE.

## Histidine biosynthesis, PRPP => histidine (module M00026, complete in this genome)
(1) 5-Phospho-alpha-D-ribose 1-diphosphate <=> 1-(5-Phospho-D-ribosyl)-ATP. 1-(5-Phospho-D-ribosyl)-ATP + Diphosphate <=> ATP + 5-Phospho-alpha-D-ribose 1-diphosphate (R01071, EC 2.4.2.17). Catalysed by ATP phosphoribosyltransferase: hisG (PRU_0390).
(2) 1-(5-Phospho-D-ribosyl)-ATP <=> Phosphoribosyl-AMP. 1-(5-Phospho-D-ribosyl)-ATP + H2O <=> Phosphoribosyl-AMP + Diphosphate (R04035, EC 3.6.1.31). Catalysed by phosphoribosyl-AMP cyclohydrolase / phosphoribosyl-ATP pyrophosphohydrolase: hisIE (PRU_0482).
(3) Phosphoribosyl-AMP <=> 5-(5-Phospho-D-ribosylaminoformimino)-1-(5-phosphoribosyl)-imidazole-4-carboxamide. Phosphoribosyl-AMP + H2O <=> 5-(5-Phospho-D-ribosylaminoformimino)-1-(5-phosphoribosyl)-imidazole-4-carboxamide (R04037, EC 3.5.4.19). Catalysed by phosphoribosyl-AMP cyclohydrolase / phosphoribosyl-ATP pyrophosphohydrolase: hisIE.
(4) 5-(5-Phospho-D-ribosylaminoformimino)-1-(5-phosphoribosyl)-imidazole-4-carboxamide <=> N-(5'-Phospho-D-1'-ribulosylformimino)-5-amino-1-(5''-phospho-D-ribosyl)-4-imidazolecarboxamide (R04640, EC 5.3.1.16). Catalysed by phosphoribosylformimino-5-aminoimidazole carboxamide ribotide isomerase: hisA (PRU_0484).
(5) N-(5'-Phospho-D-1'-ribulosylformimino)-5-amino-1-(5''-phospho-D-ribosyl)-4-imidazolecarboxamide <=> D-erythro-1-(Imidazol-4-yl)glycerol 3-phosphate. N-(5'-Phospho-D-1'-ribulosylformimino)-5-amino-1-(5''-phospho-D-ribosyl)-4-imidazolecarboxamide + L-Glutamine <=> D-erythro-1-(Imidazol-4-yl)glycerol 3-phosphate + 1-(5'-Phosphoribosyl)-5-amino-4-imidazolecarboxamide + L-Glutamate (R04558, EC 4.3.2.10). Catalysed by imidazole glycerol-phosphate synthase subunit HisF: hisF (PRU_0483); imidazole glycerol-phosphate synthase subunit HisH: hisH (PRU_0485).
(6) D-erythro-1-(Imidazol-4-yl)glycerol 3-phosphate <=> 3-(Imidazol-4-yl)-2-oxopropyl phosphate. D-erythro-1-(Imidazol-4-yl)glycerol 3-phosphate <=> 3-(Imidazol-4-yl)-2-oxopropyl phosphate + H2O (R03457, EC 4.2.1.19). Catalysed by imidazoleglycerol-phosphate dehydratase / histidinol-phosphatase: hisB (PRU_0455).
(7) 3-(Imidazol-4-yl)-2-oxopropyl phosphate <=> L-Histidinol phosphate. L-Histidinol phosphate + 2-Oxoglutarate <=> 3-(Imidazol-4-yl)-2-oxopropyl phosphate + L-Glutamate (R03243, EC 2.6.1.9). Catalysed by histidinol-phosphate aminotransferase: hisC (PRU_0388), PRU_2906.
(8) L-Histidinol phosphate <=> L-Histidinol. L-Histidinol phosphate + H2O <=> L-Histidinol + Orthophosphate (R03013, EC 3.1.3.15). Catalysed by imidazoleglycerol-phosphate dehydratase / histidinol-phosphatase: hisB.
(9) L-Histidinol <=> L-Histidinal. L-Histidinol + NAD+ <=> L-Histidinal + NADH + H+ (R03012, EC 1.1.1.23). Catalysed by histidinol dehydrogenase: hisD (PRU_0389).
(10) L-Histidinal <=> L-Histidine. L-Histidinal + H2O + NAD+ <=> L-Histidine + NADH + H+ (R01163, EC 1.1.1.23). Catalysed by histidinol dehydrogenase: hisD.

## Riboflavin biosynthesis, plants and bacteria, GTP => riboflavin/FMN/FAD (module M00125, complete in this genome)
(1) GTP <=> 2,5-Diamino-6-(5-phospho-D-ribosylamino)pyrimidin-4(3H)-one. GTP + 4 H2O <=> Formate + 2,5-Diamino-6-(5-phospho-D-ribosylamino)pyrimidin-4(3H)-one + 2 Orthophosphate (R00425, EC 3.5.4.25). Catalysed by 3,4-dihydroxy 2-butanone 4-phosphate synthase / GTP cyclohydrolase II: ribBA (PRU_1913).
(2) 2,5-Diamino-6-(5-phospho-D-ribosylamino)pyrimidin-4(3H)-one <=> 5-Amino-6-(5'-phosphoribosylamino)uracil. 2,5-Diamino-6-(5-phospho-D-ribosylamino)pyrimidin-4(3H)-one + H2O <=> 5-Amino-6-(5'-phosphoribosylamino)uracil + Ammonia (R03459, EC 3.5.4.26). Catalysed by diaminohydroxyphosphoribosylaminopyrimidine deaminase / 5-amino-6-(5-phosphoribosylamino)uracil reductase: ribD (PRU_2399).
(3) 5-Amino-6-(5'-phosphoribosylamino)uracil <=> 5-Amino-6-(5'-phospho-D-ribitylamino)uracil. 5-Amino-6-(5'-phospho-D-ribitylamino)uracil + NADP+ <=> 5-Amino-6-(5'-phosphoribosylamino)uracil + NADPH + H+ (R03458, EC 1.1.1.193). Catalysed by diaminohydroxyphosphoribosylaminopyrimidine deaminase / 5-amino-6-(5-phosphoribosylamino)uracil reductase: ribD.
(4) 5-Amino-6-(5'-phospho-D-ribitylamino)uracil <=> 5-Amino-6-(1-D-ribitylamino)uracil. 5-Amino-6-(5'-phospho-D-ribitylamino)uracil + H2O <=> 5-Amino-6-(1-D-ribitylamino)uracil + Orthophosphate (R07280, EC 3.1.3.104). Catalysed by 5-amino-6-(5-phospho-D-ribitylamino)uracil phosphatase: PRU_0967.
(5) New starting compound: D-Ribulose 5-phosphate <=> L-3,4-Dihydroxybutan-2-one 4-phosphate. D-Ribulose 5-phosphate <=> L-3,4-Dihydroxybutan-2-one 4-phosphate + Formate (R07281, EC 4.1.99.12). Catalysed by 3,4-dihydroxy 2-butanone 4-phosphate synthase / GTP cyclohydrolase II: ribBA.
(6) 5-Amino-6-(1-D-ribitylamino)uracil + L-3,4-Dihydroxybutan-2-one 4-phosphate <=> 6,7-Dimethyl-8-(D-ribityl)lumazine. 5-Amino-6-(1-D-ribitylamino)uracil + L-3,4-Dihydroxybutan-2-one 4-phosphate <=> 6,7-Dimethyl-8-(D-ribityl)lumazine + 2 H2O + Orthophosphate (R04457, EC 2.5.1.78). Catalysed by 6,7-dimethyl-8-ribityllumazine synthase: ribH (PRU_0203).
(7) 6,7-Dimethyl-8-(D-ribityl)lumazine <=> Riboflavin. 2 6,7-Dimethyl-8-(D-ribityl)lumazine <=> Riboflavin + 5-Amino-6-(1-D-ribitylamino)uracil (R00066, EC 2.5.1.9). Catalysed by riboflavin synthase: ribE (PRU_1369).
(8) Riboflavin <=> FMN. ATP + Riboflavin <=> ADP + FMN (R00549, EC 2.7.1.26). Catalysed by riboflavin kinase / FMN adenylyltransferase: ribF (PRU_2617).
(9) FMN <=> FAD. ATP + FMN <=> Diphosphate + FAD (R00161, EC 2.7.7.2). Catalysed by riboflavin kinase / FMN adenylyltransferase: ribF.

## Lysine biosynthesis, DAP aminotransferase pathway, aspartate => lysine (module M00527, complete in this genome)
(1) L-Aspartate <=> 4-Phospho-L-aspartate. ATP + L-Aspartate <=> ADP + 4-Phospho-L-aspartate (R00480, EC 2.7.2.4). Catalysed by aspartate kinase: lysC (PRU_0480); bifunctional aspartokinase / homoserine dehydrogenase 1: thrA (PRU_1016).
(2) 4-Phospho-L-aspartate <=> L-Aspartate 4-semialdehyde. L-Aspartate 4-semialdehyde + Orthophosphate + NADP+ <=> 4-Phospho-L-aspartate + NADPH + H+ (R02291, EC 1.2.1.11). Catalysed by aspartate-semialdehyde dehydrogenase: asd (PRU_0050).
(3) L-Aspartate 4-semialdehyde <=> (2S,4S)-4-Hydroxy-2,3,4,5-tetrahydrodipicolinate. L-Aspartate 4-semialdehyde + Pyruvate <=> (2S,4S)-4-Hydroxy-2,3,4,5-tetrahydrodipicolinate + H2O (R10147, EC 4.3.3.7). Catalysed by 4-hydroxy-tetrahydrodipicolinate synthase: dapA (PRU_1224).
(4) (2S,4S)-4-Hydroxy-2,3,4,5-tetrahydrodipicolinate <=> 2,3,4,5-Tetrahydrodipicolinate. 2,3,4,5-Tetrahydrodipicolinate + NAD+ + H2O <=> (2S,4S)-4-Hydroxy-2,3,4,5-tetrahydrodipicolinate + NADH + H+ (R04198, EC 1.17.1.8). Catalysed by 4-hydroxy-tetrahydrodipicolinate reductase: dapB (PRU_2449). Alternatively: 2,3,4,5-Tetrahydrodipicolinate + NADP+ + H2O <=> (2S,4S)-4-Hydroxy-2,3,4,5-tetrahydrodipicolinate + NADPH + H+ (R04199, EC 1.17.1.8). Catalysed by 4-hydroxy-tetrahydrodipicolinate reductase: dapB.
(5) 2,3,4,5-Tetrahydrodipicolinate <=> LL-2,6-Diaminoheptanedioate. LL-2,6-Diaminoheptanedioate + 2-Oxoglutarate <=> 2,3,4,5-Tetrahydrodipicolinate + L-Glutamate + H2O (R07613, EC 2.6.1.83). Catalysed by LL-diaminopimelate aminotransferase: PRU_1173, PRU_1974.
(6) LL-2,6-Diaminoheptanedioate <=> meso-2,6-Diaminoheptanedioate (R02735, EC 5.1.1.7). Catalysed by diaminopimelate epimerase: dapF (PRU_1958).
(7) meso-2,6-Diaminoheptanedioate <=> L-Lysine. meso-2,6-Diaminoheptanedioate <=> L-Lysine + CO2 (R00451, EC 4.1.1.20). Catalysed by diaminopimelate decarboxylase: lysA (PRU_0479).

## Pantothenate biosynthesis, valine/L-aspartate => pantothenate (module M00119, complete in this genome)
(1) L-Valine <=> 3-Methyl-2-oxobutanoic acid. Reaction R01214 (ilvE), as in step 5 of module M00019.
(2) 3-Methyl-2-oxobutanoic acid <=> 2-Dehydropantoate. 5,10-Methylenetetrahydrofolate + 3-Methyl-2-oxobutanoic acid + H2O <=> Tetrahydrofolate + 2-Dehydropantoate (R01226, EC 2.1.2.11). Catalysed by 3-methyl-2-oxobutanoate hydroxymethyltransferase: panB (PRU_2450).
(3) 2-Dehydropantoate <=> (R)-Pantoate. (R)-Pantoate + NADP+ <=> 2-Dehydropantoate + NADPH + H+ (R02472, EC 1.1.1.169). Catalysed by 2-dehydropantoate 2-reductase: panE (PRU_1142).
(4) New starting compound: L-Aspartate <=> beta-Alanine. L-Aspartate <=> beta-Alanine + CO2 (R00489, EC 4.1.1.11). Catalysed by aspartate 1-decarboxylase: panD (PRU_2452).
(5) (R)-Pantoate + beta-Alanine <=> Pantothenate. ATP + (R)-Pantoate + beta-Alanine <=> AMP + Diphosphate + Pantothenate (R02473, EC 6.3.2.1). Catalysed by pantoate--beta-alanine ligase: panC (PRU_2451).

## Leucine biosynthesis, 2-oxoisovalerate => 2-oxoisocaproate (module M00432, complete in this genome)
(1) 3-Methyl-2-oxobutanoic acid + Acetyl-CoA <=> alpha-Isopropylmalate. alpha-Isopropylmalate + CoA <=> Acetyl-CoA + 3-Methyl-2-oxobutanoic acid + H2O (R01213, EC 2.3.3.13). Catalysed by 2-isopropylmalate synthase: leuA (PRU_0729).
(2) alpha-Isopropylmalate <=> (2R,3S)-3-Isopropylmalate. alpha-Isopropylmalate <=> 2-Isopropylmaleate + H2O (R03968, EC 4.2.1.33). Catalysed by 3-isopropylmalate/(R)-2-methylmalate dehydratase large subunit: leuC (PRU_0730); 3-isopropylmalate/(R)-2-methylmalate dehydratase small subunit: leuD (PRU_0731). Then: (2R,3S)-3-Isopropylmalate <=> 2-Isopropylmaleate + H2O (R04001, EC 4.2.1.33). Catalysed by 3-isopropylmalate/(R)-2-methylmalate dehydratase large subunit: leuC; 3-isopropylmalate/(R)-2-methylmalate dehydratase small subunit: leuD.
(3) (2R,3S)-3-Isopropylmalate => 4-Methyl-2-oxopentanoate. (2R,3S)-3-Isopropylmalate + NAD+ <=> (2S)-2-Isopropyl-3-oxosuccinate + NADH + H+ (R04426, EC 1.1.1.85). Catalysed by 3-isopropylmalate dehydrogenase: leuB (PRU_0733). Then: 4-Methyl-2-oxopentanoate + CO2 <=> (2S)-2-Isopropyl-3-oxosuccinate (R01652). Non-enzymatic.

## dTDP-L-Rha biosynthesis, Glc-1P => dTDP-L-Rha (module M00793, complete in this genome)
(1) D-Glucose 1-phosphate <=> dTDP-glucose. dTTP + D-Glucose 1-phosphate <=> Diphosphate + dTDP-glucose (R02328, EC 2.7.7.24). Catalysed by glucose-1-phosphate thymidylyltransferase: rfbA (PRU_0229), PRU_1543.
(2) dTDP-glucose <=> dTDP-4-oxo-6-deoxy-D-glucose. dTDP-glucose <=> dTDP-4-oxo-6-deoxy-D-glucose + H2O (R06513, EC 4.2.1.46). Catalysed by dTDP-glucose 4,6-dehydratase: rfbB (PRU_0173).
(3) dTDP-4-oxo-6-deoxy-D-glucose <=> dTDP-4-dehydro-beta-L-rhamnose (R06514, EC 5.1.3.13). Catalysed by dTDP-4-dehydrorhamnose 3,5-epimerase: rfbC_1 (PRU_0085), rfbC_2 (PRU_0437).
(4) dTDP-4-dehydro-beta-L-rhamnose <=> dTDP-L-rhamnose. dTDP-L-rhamnose + NADP+ <=> dTDP-4-dehydro-beta-L-rhamnose + NADPH + H+ (R02777, EC 1.1.1.133). Catalysed by dTDP-4-dehydrorhamnose reductase: rfbD (PRU_0238).

## Cysteine biosynthesis, serine => cysteine (module M00021, complete in this genome)
(1) L-Serine <=> O-Acetyl-L-serine. L-Serine + Acetyl-CoA <=> O-Acetyl-L-serine + CoA (R00586, EC 2.3.1.30). Catalysed by serine O-acetyltransferase: PRU_1528, cysE (PRU_1565), PRU_2687.
(2) O-Acetyl-L-serine + Hydrogen sulfide <=> L-Cysteine. O-Acetyl-L-serine + Hydrogen sulfide <=> L-Cysteine + Acetate (R00897, EC 2.5.1.47). Catalysed by cysteine synthase: cysK (PRU_2792).

## C5 isoprenoid biosynthesis, non-mevalonate pathway (module M00096, partly present)
(1) D-Glyceraldehyde 3-phosphate + Pyruvate <=> 1-Deoxy-D-xylulose 5-phosphate. Pyruvate + D-Glyceraldehyde 3-phosphate <=> 1-Deoxy-D-xylulose 5-phosphate + CO2 (R05636, EC 2.2.1.7). Catalysed by 1-deoxy-D-xylulose-5-phosphate synthase: dxs (PRU_2883).
(2) 1-Deoxy-D-xylulose 5-phosphate <=> 2-C-Methyl-D-erythritol 4-phosphate. 2-C-Methyl-D-erythritol 4-phosphate + NADP+ <=> 1-Deoxy-D-xylulose 5-phosphate + NADPH + H+ (R05688, EC 1.1.1.267). Catalysed by 1-deoxy-D-xylulose-5-phosphate reductoisomerase: dxr (PRU_2925).
(3) 2-C-Methyl-D-erythritol 4-phosphate <=> 4-(Cytidine 5'-diphospho)-2-C-methyl-D-erythritol. 2-C-Methyl-D-erythritol 4-phosphate + CTP <=> 4-(Cytidine 5'-diphospho)-2-C-methyl-D-erythritol + Diphosphate (R05633, EC 2.7.7.60). Catalysed by 2-C-methyl-D-erythritol 4-phosphate cytidylyltransferase: ispD (PRU_1943), PRU_2537.
(4) 4-(Cytidine 5'-diphospho)-2-C-methyl-D-erythritol <=> 2-Phospho-4-(cytidine 5'-diphospho)-2-C-methyl-D-erythritol. 4-(Cytidine 5'-diphospho)-2-C-methyl-D-erythritol + ATP <=> 2-Phospho-4-(cytidine 5'-diphospho)-2-C-methyl-D-erythritol + ADP (R05634, EC 2.7.1.148). Catalysed by 4-diphosphocytidyl-2-C-methyl-D-erythritol kinase: ispE (PRU_0846).
(5) 2-Phospho-4-(cytidine 5'-diphospho)-2-C-methyl-D-erythritol <=> 2-C-Methyl-D-erythritol 2,4-cyclodiphosphate. 2-Phospho-4-(cytidine 5'-diphospho)-2-C-methyl-D-erythritol <=> 2-C-Methyl-D-erythritol 2,4-cyclodiphosphate + CMP (R05637, EC 4.6.1.12). Catalysed by 2-C-methyl-D-erythritol 2,4-cyclodiphosphate synthase: ispF (PRU_2689).
(6) 2-C-Methyl-D-erythritol 2,4-cyclodiphosphate <=> 1-Hydroxy-2-methyl-2-butenyl 4-diphosphate. 2-C-Methyl-D-erythritol 2,4-cyclodiphosphate + 2 Reduced ferredoxin <=> 1-Hydroxy-2-methyl-2-butenyl 4-diphosphate + H2O + 2 Oxidized ferredoxin (R08689, EC 1.17.7.1). Catalysed by (E)-4-hydroxy-3-methylbut-2-enyl-diphosphate synthase: ispG (PRU_2858). Alternatively: 1-Hydroxy-2-methyl-2-butenyl 4-diphosphate + H2O + Oxidized flavodoxin <=> 2-C-Methyl-D-erythritol 2,4-cyclodiphosphate + Reduced flavodoxin (R10859, EC 1.17.7.3). Catalysed by (E)-4-hydroxy-3-methylbut-2-enyl-diphosphate synthase: ispG.
(7) 1-Hydroxy-2-methyl-2-butenyl 4-diphosphate <=> Isopentenyl diphosphate. 1-Hydroxy-2-methyl-2-butenyl 4-diphosphate + 2 Reduced ferredoxin + 2 H+ <=> Isopentenyl diphosphate + 2 Oxidized ferredoxin + H2O (R05884, EC 1.17.7.4). Catalysed by 4-hydroxy-3-methylbut-2-en-1-yl diphosphate reductase: ispH (PRU_0161).
(8) Isopentenyl diphosphate <=> Dimethylallyl diphosphate. Reaction R01123. No gene is listed for this step.

## Menaquinone biosynthesis, chorismate (+ polyprenyl-PP) => menaquinol (module M00116, partly present)
(1) Chorismate <=> Isochorismate (R01717, EC 5.4.4.2). Catalysed by isochorismate synthase: menF (PRU_1686).
(2) Isochorismate <=> 2-Succinyl-5-enolpyruvyl-6-hydroxy-3-cyclohexene-1-carboxylate. Isochorismate + 2-Oxoglutarate <=> 2-Succinyl-5-enolpyruvyl-6-hydroxy-3-cyclohexene-1-carboxylate + CO2 (R08165, EC 2.2.1.9). Catalysed by 2-succinyl-5-enolpyruvyl-6-hydroxy-3-cyclohexene-1-carboxylate synthase: menD (PRU_1685).
(3) 2-Succinyl-5-enolpyruvyl-6-hydroxy-3-cyclohexene-1-carboxylate <=> (1R,6R)-6-Hydroxy-2-succinylcyclohexa-2,4-diene-1-carboxylate. Reaction R08166. No gene is listed for this step.
(4) (1R,6R)-6-Hydroxy-2-succinylcyclohexa-2,4-diene-1-carboxylate <=> 2-Succinylbenzoate. 2-Succinylbenzoate + H2O <=> (1R,6R)-6-Hydroxy-2-succinylcyclohexa-2,4-diene-1-carboxylate (R04031, EC 4.2.1.113). Catalysed by o-succinylbenzoate synthase: menC (PRU_1683).
(5) 2-Succinylbenzoate <=> 2-Succinylbenzoyl-CoA. ATP + 2-Succinylbenzoate + CoA <=> AMP + Diphosphate + 2-Succinylbenzoyl-CoA (R04030, EC 6.2.1.26). Catalysed by o-succinylbenzoate---CoA ligase: PRU_1682.
(6) 2-Succinylbenzoyl-CoA <=> 1,4-Dihydroxy-2-naphthoyl-CoA. 2-Succinylbenzoyl-CoA <=> 1,4-Dihydroxy-2-naphthoyl-CoA + H2O (R07263, EC 4.1.3.36). Catalysed by naphthoate synthase: menB (PRU_1684).
(7) 1,4-Dihydroxy-2-naphthoyl-CoA <=> 1,4-Dihydroxy-2-naphthoate. Reaction R07262. No gene is listed for this step.
(8) 1,4-Dihydroxy-2-naphthoate + all-trans-Polyprenyl diphosphate <=> Demethylmenaquinol. all-trans-Polyprenyl diphosphate + 1,4-Dihydroxy-2-naphthoate <=> Demethylmenaquinol + Diphosphate + CO2 (R10757, EC 2.5.1.74). Catalysed by 1,4-dihydroxy-2-naphthoate polyprenyltransferase: menA (PRU_1360).
(9) Demethylmenaquinol <=> Menaquinol. Demethylmenaquinol + S-Adenosyl-L-methionine <=> Menaquinol + S-Adenosyl-L-homocysteine (R09736, EC 2.1.1.163). Catalysed by demethylmenaquinone methyltransferase / 2-methoxy-6-polyprenyl-1,4-benzoquinol methylase: ubiE (PRU_0722).

## Shikimate pathway, phosphoenolpyruvate + erythrose-4P => chorismate (module M00022, partly present)
(1) Phosphoenolpyruvate + D-Erythrose 4-phosphate <=> 2-Dehydro-3-deoxy-D-arabino-heptonate 7-phosphate. Reaction R01826. No gene is listed for this step.
(2) 2-Dehydro-3-deoxy-D-arabino-heptonate 7-phosphate <=> 3-Dehydroquinate. 2-Dehydro-3-deoxy-D-arabino-heptonate 7-phosphate <=> 3-Dehydroquinate + Orthophosphate (R03083, EC 4.2.3.4). Catalysed by 3-dehydroquinate synthase: aroB (PRU_1681).
(3) 3-Dehydroquinate <=> 3-Dehydroshikimate. 3-Dehydroquinate <=> 3-Dehydroshikimate + H2O (R03084, EC 4.2.1.10). Catalysed by 3-dehydroquinate dehydratase II: aroQ (PRU_2289).
(4) 3-Dehydroshikimate <=> Shikimate. Reaction R02413. No gene is listed for this step.
(5) Shikimate <=> Shikimate 3-phosphate. ATP + Shikimate <=> ADP + Shikimate 3-phosphate (R02412, EC 2.7.1.71). Catalysed by shikimate kinase: aroK (PRU_2626).
(6) Shikimate 3-phosphate <=> 5-O-(1-Carboxyvinyl)-3-phosphoshikimate. Phosphoenolpyruvate + Shikimate 3-phosphate <=> Orthophosphate + 5-O-(1-Carboxyvinyl)-3-phosphoshikimate (R03460, EC 2.5.1.19). Catalysed by 3-phosphoshikimate 1-carboxyvinyltransferase: aroA (PRU_1902).
(7) 5-O-(1-Carboxyvinyl)-3-phosphoshikimate <=> Chorismate. 5-O-(1-Carboxyvinyl)-3-phosphoshikimate <=> Chorismate + Orthophosphate (R01714, EC 4.2.3.5). Catalysed by chorismate synthase: aroC (PRU_0544).

## Tryptophan biosynthesis, chorismate => tryptophan (module M00023, partly present)
(1) Chorismate <=> Anthranilate. Chorismate + Ammonia <=> Anthranilate + Pyruvate + H2O (R00985, EC 4.1.3.27). Catalysed by anthranilate synthase component I: trpE (PRU_1455); anthranilate synthase component II: trpG (PRU_1456). Alternatively: Chorismate + L-Glutamine <=> Anthranilate + Pyruvate + L-Glutamate (R00986, EC 4.1.3.27). Catalysed by anthranilate synthase component I: trpE; anthranilate synthase component II: trpG.
(2) Anthranilate <=> N-(5-Phospho-D-ribosyl)anthranilate. N-(5-Phospho-D-ribosyl)anthranilate + Diphosphate <=> Anthranilate + 5-Phospho-alpha-D-ribose 1-diphosphate (R01073, EC 2.4.2.18). Catalysed by anthranilate phosphoribosyltransferase: trpD (PRU_1457).
(3) N-(5-Phospho-D-ribosyl)anthranilate <=> 1-(2-Carboxyphenylamino)-1-deoxy-D-ribulose 5-phosphate. Reaction R03509. No gene is listed for this step.
(4) 1-(2-Carboxyphenylamino)-1-deoxy-D-ribulose 5-phosphate <=> Indoleglycerol phosphate. 1-(2-Carboxyphenylamino)-1-deoxy-D-ribulose 5-phosphate <=> Indoleglycerol phosphate + CO2 + H2O (R03508, EC 4.1.1.48). Catalysed by indole-3-glycerol phosphate synthase: trpC (PRU_1458).
(5) Indoleglycerol phosphate <=> L-Tryptophan. L-Serine + Indoleglycerol phosphate <=> L-Tryptophan + D-Glyceraldehyde 3-phosphate + H2O (R02722, EC 4.2.1.20). Catalysed by tryptophan synthase alpha chain: trpA (PRU_1460); tryptophan synthase beta chain: trpB (PRU_1454); tryptophan synthase beta chain: PRU_1351.

## Threonine biosynthesis, aspartate => homoserine => threonine (module M00018, partly present)
(1) L-Aspartate <=> 4-Phospho-L-aspartate. Reaction R00480 (lysC, thrA), as in step 1 of module M00527.
(2) 4-Phospho-L-aspartate <=> L-Aspartate 4-semialdehyde. Reaction R02291 (asd), as in step 2 of module M00527.
(3) L-Aspartate 4-semialdehyde <=> L-Homoserine. L-Homoserine + NAD+ <=> L-Aspartate 4-semialdehyde + NADH + H+ (R01773, EC 1.1.1.3). Catalysed by bifunctional aspartokinase / homoserine dehydrogenase 1: thrA. Alternatively: L-Homoserine + NADP+ <=> L-Aspartate 4-semialdehyde + NADPH + H+ (R01775, EC 1.1.1.3). Catalysed by bifunctional aspartokinase / homoserine dehydrogenase 1: thrA.
(4) L-Homoserine <=> O-Phospho-L-homoserine. Reaction R01771. No gene is listed for this step.
(5) O-Phospho-L-homoserine <=> L-Threonine. O-Phospho-L-homoserine + H2O <=> L-Threonine + Orthophosphate (R01466, EC 4.2.3.1). Catalysed by threonine synthase: thrC (PRU_1018).

## Heme biosynthesis, plants and bacteria, glutamate => heme (module M00121, partly present)
(1) L-Glutamate <=> L-Glutamyl-tRNA(Glu). tRNA(Glu) + L-Glutamate + ATP <=> L-Glutamyl-tRNA(Glu) + Diphosphate + AMP (R05578, EC 6.1.1.17). Catalysed by glutamyl-tRNA synthetase: gltX (PRU_2167).
(2) L-Glutamyl-tRNA(Glu) <=> (S)-4-Amino-5-oxopentanoate. Reaction R04109. No gene is listed for this step.
(3) (S)-4-Amino-5-oxopentanoate <=> 5-Aminolevulinate. Reaction R02272. No gene is listed for this step.
(4) 5-Aminolevulinate <=> Porphobilinogen. Reaction R00036. No gene is listed for this step.
(5) Porphobilinogen <=> Hydroxymethylbilane. Reaction R00084. No gene is listed for this step.
(6) Hydroxymethylbilane <=> Uroporphyrinogen III. Hydroxymethylbilane <=> Uroporphyrinogen III + H2O (R03165, EC 4.2.1.75). Catalysed by uroporphyrinogen-III synthase: hemD (PRU_2296), PRU_2553.
(7) Uroporphyrinogen III <=> Coproporphyrinogen III. Uroporphyrinogen III <=> Coproporphyrinogen III + 4 CO2 (R03197, EC 4.1.1.37). Catalysed by uroporphyrinogen decarboxylase: hemE (PRU_2550).
(8) Coproporphyrinogen III <=> Protoporphyrinogen IX. Coproporphyrinogen III + 2 S-Adenosyl-L-methionine <=> Protoporphyrinogen IX + 2 CO2 + 2 L-Methionine + 2 5'-Deoxyadenosine (R06895, EC 1.3.98.3). Catalysed by oxygen-independent coproporphyrinogen III oxidase: hemN (PRU_2784).
(9) Protoporphyrinogen IX <=> Protoporphyrin. Protoporphyrinogen IX + 3 Oxygen <=> Protoporphyrin + 3 Hydrogen peroxide (R03222, EC 1.3.3.4). Catalysed by protoporphyrinogen/coproporphyrinogen III oxidase: hemG (PRU_2785).
(10) Protoporphyrin <=> Heme. Reaction R00310. No gene is listed for this step.

## Ornithine-ammonia cycle (module M00978, partly present)
(1) Ammonia <=> L-Glutamine. ATP + L-Glutamate + Ammonia <=> ADP + Orthophosphate + L-Glutamine (R00253, EC 6.3.1.2). Catalysed by glutamine synthetase: glnA_1 (PRU_1416), glnA_2 (PRU_1957), PRU_2071.
(2) L-Glutamine <=> Carbamoyl phosphate. 2 ATP + L-Glutamine + HCO3- + H2O <=> 2 ADP + Orthophosphate + L-Glutamate + Carbamoyl phosphate (R00575, EC 6.3.5.5). Catalysed by carbamoyl-phosphate synthase large subunit: carB (PRU_0889), PRU_1030.
(3) Carbamoyl phosphate <=> L-Citrulline. Reaction R01398. No gene is listed for this step.
(4) L-Citrulline <=> N-(L-Arginino)succinate. ATP + L-Citrulline + L-Aspartate <=> AMP + Diphosphate + N-(L-Arginino)succinate (R01954, EC 6.3.4.5). Catalysed by argininosuccinate synthase: argG (PRU_2199).
(5) N-(L-Arginino)succinate <=> L-Arginine. N-(L-Arginino)succinate <=> Fumarate + L-Arginine (R01086, EC 4.3.2.1). Catalysed by argininosuccinate lyase: argH (PRU_2393).
(6) L-Arginine <=> CO2 + Ammonia. Reaction R13308. No gene is listed for this step.

## Phenylalanine biosynthesis, chorismate => phenylpyruvate => phenylalanine (module M00024, partly present)
(1) Chorismate <=> Prephenate (R01715, EC 5.4.99.5). Catalysed by chorismate mutase: PRU_1172.
(2) Prephenate <=> Phenylpyruvate. Prephenate <=> Phenylpyruvate + H2O + CO2 (R01373, EC 4.2.1.51, 4.2.1.91). Catalysed by cyclohexadienyl dehydratase: pheC (PRU_0284); prephenate dehydratase: PRU_1174.
(3) Phenylpyruvate <=> L-Phenylalanine. L-Phenylalanine + 2-Oxoglutarate <=> Phenylpyruvate + L-Glutamate (R00694, EC 2.6.1.1, 2.6.1.9). Catalysed by aspartate aminotransferase: PRU_1300, aatA (PRU_1914); histidinol-phosphate aminotransferase: hisC, PRU_2906.

## C10-C20 isoprenoid biosynthesis, bacteria (module M00364, partly present)
(1) Dimethylallyl diphosphate + Isopentenyl diphosphate <=> Geranyl diphosphate. Dimethylallyl diphosphate + Isopentenyl diphosphate <=> Diphosphate + Geranyl diphosphate (R01658, EC 2.5.1.1). Catalysed by geranylgeranyl diphosphate synthase, type II: idsA (PRU_1825).
(2) Geranyl diphosphate + Isopentenyl diphosphate <=> trans,trans-Farnesyl diphosphate. Geranyl diphosphate + Isopentenyl diphosphate <=> Diphosphate + trans,trans-Farnesyl diphosphate (R02003, EC 2.5.1.10). Catalysed by geranylgeranyl diphosphate synthase, type II: idsA.
(3) trans,trans-Farnesyl diphosphate + Isopentenyl diphosphate <=> Geranylgeranyl diphosphate. trans,trans-Farnesyl diphosphate + Isopentenyl diphosphate <=> Diphosphate + Geranylgeranyl diphosphate (R02061, EC 2.5.1.29). Catalysed by geranylgeranyl diphosphate synthase, type II: idsA.

## Further reactions
2-Phosphoglycolate <=> Glycolate. 2-Phosphoglycolate + H2O <=> Glycolate + Orthophosphate (R01334, EC 3.1.3.18). Catalysed by phosphoglycolate phosphatase: PRU_0373, PRU_1370.
Glycine <=> L-Serine. 5,10-Methylenetetrahydrofolate + Glycine + H2O <=> Tetrahydrofolate + L-Serine (R00945, EC 2.1.2.1). Catalysed by glycine hydroxymethyltransferase: glyA (PRU_0635).
Hydroxypyruvate <=> D-Glycerate. D-Glycerate + NAD+ <=> Hydroxypyruvate + NADH + H+ (R01388, EC 1.1.1.29). Catalysed by glycerate dehydrogenase: hprA (PRU_0689).
Glycine <=> Ammonia. Glycine + Tetrahydrofolate + NAD+ <=> 5,10-Methylenetetrahydrofolate + Ammonia + CO2 + NADH + H+ (R01221, EC 1.4.1.27). Catalysed by glycine cleavage system P protein (glycine dehydrogenase) subunit 1: gcvP1 (PRU_2046); glycine cleavage system P protein (glycine dehydrogenase) subunit 2: gcvP2 (PRU_2045); dihydrolipoyl dehydrogenase: PRU_2044; glycine cleavage system T protein (aminomethyltransferase): gcvT (PRU_2048); glycine cleavage system H protein: gcvH (PRU_2047).
2-Methoxy-6-all-trans-polyprenyl-1,4-benzoquinol <=> 5-Methoxy-2-methyl-3-(all-trans-polyprenyl)benzene-1,4-diol. S-Adenosyl-L-methionine + 2-Methoxy-6-all-trans-polyprenyl-1,4-benzoquinol <=> S-Adenosyl-L-homocysteine + 5-Methoxy-2-methyl-3-(all-trans-polyprenyl)benzene-1,4-diol (R09737, EC 2.1.1.201). Catalysed by demethylmenaquinone methyltransferase / 2-methoxy-6-polyprenyl-1,4-benzoquinol methylase: ubiE.
